De Novo Triacylglycerol Biosynthesis TG(20:4(5Z,8Z,11Z,14Z)/22:0/22:5(4Z,7Z,10Z,13Z,16Z)) (SMP0076824, PW077840)

Organism: Bos taurus
Category: Metabolite Pathway / Metabolic
Propagated by homology from SMP0024769

Summary:
A triglyceride (TG, triacylglycerol, TAG, or triacylglyceride) is an ester derived from glycerol and three fatty acids. Triglycerides are the main constituents of body fat in humans and other animals, as well as vegetable fat. They are also present in the blood to enable the bidirectional transference of adipose fat and blood glucose from the liver, and are a major component of human skin oils (Wikipedia). De novo biosynthesis of triglycerides is also known as the phosphatidic acid pathway, and it is mainly associated with the liver and adipose tissue. All membrane-localized enzymes are coloured dark green in the image. First, dihydroxyacetone phosphate (or glycerone phosphate) from glycolysis is used by the cytosolic enzyme glycerol-3-phosphate dehydrogenase [NAD(+)] to synthesize sn-glycerol 3-phosphate. Second, the mitochondrial outer membrane enzyme glycerol-3-phosphate acyltransferase esterifies an acyl-group to the sn-1 position of sn-glycerol 3-phosphate to form 1-acyl-sn-glycerol 3-phosphate (lysophosphatidic acid or LPA). The next three steps are localized to the endoplasmic reticulum membrane. The enzyme 1-acyl-sn-glycerol-3-phosphate acyltransferase converts LPA into phosphatidic acid (1,2-diacyl-sn-glycerol 3-phosphate) by esterifying an acyl-group to the sn-2 position of the glycerol backbone. Next, magnesium-dependent phosphatidate phosphatase catalyzes the conversion of phosphatidic acid into diacylglycerol. Last, the enzyme diacylglycerol O-acyltransferase synthesizes triacylglycerol from diacylglycerol and a fatty acyl-CoA.

Proteins:
Glycerol-3-phosphate dehydrogenase [NAD(+)], cytoplasmic (GPD1, Q5EA88); Dihydroxyacetone phosphate acyltransferase (GNPAT, A4IF87); Lipin 1 (LPIN1, E1BPE8); Diacylglycerol O-acyltransferase 1 (DGAT1, Q8MK44); 1-acyl-sn-glycerol-3-phosphate acyltransferase alpha (AGPAT1, Q95JH2)

Metabolites:
Arachidonyl-CoA; Coenzyme A; DG(20:4(5Z,8Z,11Z,14Z)/22:0/0:0); Dihydroxyacetone phosphate; Docosanoyl-CoA; Glycerol 3-phosphate; Hydrogen Ion; LPA(20:4(5Z,8Z,11Z,14Z)/0:0); NAD; NADH; Osbondoyl-CoA; PA(20:4(5Z,8Z,11Z,14Z)/22:0); Phosphate; TG(20:4(5Z,8Z,11Z,14Z)/22:0/22:5(4Z,7Z,10Z,13Z,16Z)); Water

Steps:
1. NADH + Dihydroxyacetone phosphate + Hydrogen Ion => NAD + Glycerol 3-phosphate; catalysed by Glycerol-3-phosphate dehydrogenase [NAD(+)], cytoplasmic (GPD1)
2. Arachidonyl-CoA + Glycerol 3-phosphate => Coenzyme A + LPA(20:4(5Z,8Z,11Z,14Z)/0:0); catalysed by Dihydroxyacetone phosphate acyltransferase (GNPAT)
3. Transport: LPA(20:4(5Z,8Z,11Z,14Z)/0:0) [Mitochondrial Outer Membrane] => LPA(20:4(5Z,8Z,11Z,14Z)/0:0) [Endoplasmic Reticulum Membrane]
4. LPA(20:4(5Z,8Z,11Z,14Z)/0:0) + Docosanoyl-CoA => Coenzyme A + PA(20:4(5Z,8Z,11Z,14Z)/22:0); catalysed by 1-acyl-sn-glycerol-3-phosphate acyltransferase alpha (AGPAT1)
5. PA(20:4(5Z,8Z,11Z,14Z)/22:0) + Water => DG(20:4(5Z,8Z,11Z,14Z)/22:0/0:0) + Phosphate; catalysed by Lipin 1 (LPIN1)
6. Osbondoyl-CoA + DG(20:4(5Z,8Z,11Z,14Z)/22:0/0:0) => Coenzyme A + TG(20:4(5Z,8Z,11Z,14Z)/22:0/22:5(4Z,7Z,10Z,13Z,16Z)); catalysed by Diacylglycerol O-acyltransferase 1 (DGAT1)

Linked pathways:
Glycolysis via Dihydroxyacetone phosphate

References:
PMID 8944226, PMID 16305752, PMID 11860120, PMID 19393038, PMID 11827942, PMID 12077321